Organism: Saccharomyces cerevisiae
Category: Metabolite Pathway / Metabolic

## Steps
1. Hydrogen Ion + Glycerone phosphate + NADPH => NADP + Glycerol 3-phosphate
2. (2E)-Hexadecenoyl-CoA + Glycerol 3-phosphate => Coenzyme A + 1-palmitoylglycerol 3-phosphate; enzyme: Glycerol-3-phosphate O-acyltransferase (GPT2, SCT1)
3. Palmityl-CoA + 1-palmitoylglycerol 3-phosphate => Coenzyme A + PA(12:0/14:1(11Z)); enzyme: oleoyl-CoA: lysophosphatidate acyltransferase (LOA1, ALE1, TGL4, SLC1, TGL5)
4. Transport: PA(12:0/14:1(11Z)) [Endoplasmic Reticulum] => PA(12:0/14:1(11Z)) [Mitochondrial Outer Membrane]; transporter: ERMES COMPLEX (MMM1, MDM12, MDM10, MDM34)
5. Transport: PA(12:0/14:1(11Z)) [Mitochondrial Outer Membrane] => PA(12:0/14:1(11Z)) [Inner Membrane]; transporter: Ups1/Mdm35p heterodimer (UPS1, MDM35)
6. PA(12:0/14:1(11Z)) + Cytidine triphosphate + Hydrogen Ion => CDP-DG(12:0/14:1(11Z)) + Pyrophosphate; enzyme: Phosphatidate cytidylyltransferase (CDS1, TAM41); EC 2.7.7.41
7. CDP-DG(12:0/14:1(11Z)) + Glycerol 3-phosphate => Cytidine monophosphate + PGP(16:0/16:0) + Hydrogen Ion; enzyme: CDP-diacylglycerol--glycerol-3-phosphate 3-phosphatidyltransferase (PGS1); EC 2.7.8.5
8. Water + PGP(16:0/16:0) => PG(16:0/16:0) + Phosphate; enzyme: Phosphatidylglycerophosphatase GEP4, mitochondrial (GEP4); EC 3.1.3.27
9. PG(16:0/16:0) + CDP-DG(16:1(11Z)/26:0) => Cytidine monophosphate + Hydrogen Ion + CL(12:0/14:1(11Z)/16:1(11Z)/26:0); enzyme: Cardiolipin synthase (CMP-forming) (CRD1); EC 2.7.8.41
10. CL(12:0/14:1(11Z)/16:1(11Z)/26:0) => CL(12:0/14:1(11Z)/16:1(11Z)/26:0) (the change is not specified)
11. CL(12:0/14:1(11Z)/16:1(11Z)/26:0) => 1-MLCL(0:0/16:0/16:0/16:0); enzyme: lipase Cldp1 (CENPK1137D_3078)
12. 1-MLCL(0:0/16:0/16:0/16:0) => 2-MLCL(16:0/16:0/16:0/0:0)
13. 2-MLCL(16:0/16:0/16:0/0:0) => 2-MLCL(16:0/16:0/16:0/0:0) (the change is not specified)
14. 2-MLCL(16:0/16:0/16:0/0:0) => CL(12:0/14:1(11Z)/16:1(11Z)/26:0); enzyme: transacylase Taz1p (CENPK1137D_1833)

## Proteins
Glycerol-3-phosphate O-acyltransferase 2 (GPT2, P36148); Glycerol-3-phosphate O-acyltransferase 1 (SCT1, P32784); acyl-CoA:lyso-phospholipid acyltransferase (ALE1, Q08548); Probable 1-acyl-sn-glycerol-3-phosphate acyltransferase (SLC1, P33333); Lipase 4 (TGL4, P36165); Lysophosphatidic acid:oleoyl-CoA acyltransferase 1 (LOA1, Q06508); Lipase 5 (TGL5, Q12043); CDP-diacylglycerol--glycerol-3-phosphate 3-phosphatidyltransferase (PGS1, P25578); Phosphatidate cytidylyltransferase, mitochondrial (TAM41, P53230); Phosphatidylglycerophosphatase GEP4, mitochondrial (GEP4, P38812); Protein UPS1, mitochondrial (UPS1, Q05776); Mitochondrial distribution and morphology protein 34 (MDM34, P53083); Phosphatidate cytidylyltransferase (CDS1, P38221); Mitochondrial distribution and morphology protein 35 (MDM35, O60200); Maintenance of mitochondrial morphology protein 1 (MMM1, P41800); Mitochondrial distribution and morphology protein 10 (MDM10, P18409); Mitochondrial distribution and morphology protein 12 (MDM12, Q92328); Cardiolipin synthase (CMP-forming) (CRD1, Q07560); lipase Cldp1 (CENPK1137D_3078, N1P9W4); transacylase Taz1p (CENPK1137D_1833, N1NWI7)

## Metabolites
(2E)-Hexadecenoyl-CoA; 1-MLCL(0:0/16:0/16:0/16:0); 1-palmitoylglycerol 3-phosphate; 2-MLCL(16:0/16:0/16:0/0:0); CDP-DG(12:0/14:1(11Z)); CDP-DG(16:1(11Z)/26:0); CL(12:0/14:1(11Z)/16:1(11Z)/26:0); Coenzyme A; Cytidine monophosphate; Cytidine triphosphate; Glycerol 3-phosphate; Glycerone phosphate; Hydrogen Ion; NADP; NADPH; PA(12:0/14:1(11Z)); PG(16:0/16:0); PGP(16:0/16:0); Palmityl-CoA; Phosphate; Pyrophosphate; Water

## Summary
The biosynthesis of cardiolipin (CL) begins in the endoplasmic reticulum. Glycerone phosphate interacts with an NADPH resulting in the release of NADP and glycerol 3-phosphate. Glycerol 3-phosphate reacts with glycerol-3-phosphate O-acyltransferase resulting in the release of 1-acyl-sn-glycerol 3-phosphate (lysophosphatidic acid or LysoPA). The resulting compound reacts with an acyl-CoA via lysophosphatidate acyltransferase, resulting in the release of a phosphatidic acid (PA or 1,2-diacyl-sn-glycerol 3-phosphate). Phosphatidic acid is transported to the mitochondrial outer membrane. Once in, it gets transported into the mitochondrial inner membrane. The phosphatidic acid reacts with cytidine triphosphate through a phosphatidate cytidyltransferase resulting in the release of a CDP-diacylglycerol (CDP-DG). The resulting compound reacts with a glycerol 3-phosphate through a CDP-diacylglycerol-glycerol-3-phosphate 3-phosphatidyltransferase resulting in the release of cytidine monophosphate and phosphatidylglycerophosphate (PGP). PGP reacts with phosphatidylglycerophosphatase GEP4 resulting in the release of phosphatidylglycerol (PG). PG reacts with a CDP-DG through a cardiolipin synthase resulting in the release of CL and cytidine monophosphate. Cardiolipin remodelling begins with the removal of an acyl chain to form 1-monolysocardiolipin (1-MLCL) via the lipase Cld1p. This is followed by the enzyme Taz1p transferring an acyl chain from a phospholipid (e.g. phosphatidylcholine) to reform cardiolipin.

## References
PMID 8196651, PMID 7961476, PMID 15210723, PMID 7476212, PMID 8789261, PMID 9169874, PMID 11544256, PMID 8196765, PMID 24374639, PMID 7608137, PMID 1332308, PMID 8972579, PMID 8203164

Pathway: Cardiolipin Biosynthesis CL(12:0/14:1(11Z)/16:1(11Z)/26:0) (SMP0005650, PW006448)